One subsystem of AGORA2 Bacillus cereus VD154, a genome-scale metabolic model of Bacillus cereus VD154, version 2.01: 22 reactions and 51 genes.

1. aldehyde dehydrogenase (aminoacetaldehyde, nad[c]), EC 1.2.1.3
   Aminoacetaldehyde + Water + Nicotinamide adenine dinucleotide <=> Glycine + 2 proton + Nicotinamide adenine dinucleotide - reduced  (cytosol)
   Genes: IK5_RS13075 or WP_000920973.1 or WP_000028377.1 or WP_000716454.1 or IK5_RS07395 or WP_000080281.1
   MetaNetX MNXR27865

2. (R)-Acetoin racemase
   (R)-Acetoin <=> (S)-Acetoin  (cytosol)
   Genes: WP_000589973.1 or IK5_RS09005

3. 2-Oxogluterate synthase, EC 1.2.4.2, 1.8.1.4, 2.3.1.61
   Carbon dioxide + Nicotinamide adenine dinucleotide - reduced + Succinyl-CoA => 2-Oxoglutarate + Coenzyme A + Nicotinamide adenine dinucleotide  (cytosol)
   Genes: IK5_RS13175 or IK5_RS13180
   MetaNetX MNXR595

4. alcohol dehydrogenase (glycerol), EC 1.1.1.1
   D-Glyceraldehyde + proton + Nicotinamide adenine dinucleotide - reduced <=> Glycerol + Nicotinamide adenine dinucleotide  (cytosol)
   Genes: WP_000644521.1 or WP_000645264.1 or WP_001158675.1 or IK5_RS19885 or IK5_RS00815 or IK5_RS02900 or WP_000901735.1
   MetaNetX MNXR68334

5. alcohol dehydrogenase (butanol), EC 1.1.1.-
   butanol + Nicotinamide adenine dinucleotide <=> Butanal + proton + Nicotinamide adenine dinucleotide - reduced  (cytosol)
   Genes: unknown gene and (WP_001179109.1 or IK5_RS08245)
   MetaNetX MNXR15352

6. S lactate acetaldehyde lyase formate forming
   L-lactate => Acetaldehyde + Formate  (cytosol)
   Genes: IK5_RS10315

7. acetaldehyde dehydrogenase (acetylating), EC 1.2.1.10
   Acetaldehyde + Coenzyme A + Nicotinamide adenine dinucleotide <=> Acetyl-CoA + proton + Nicotinamide adenine dinucleotide - reduced  (cytosol)
   Genes: IK5_RS19885
   MetaNetX MNXR353

8. Acetyl-CoA:carbon-dioxide ligase (ADP-forming), EC 6.4.1.2
   Acetyl-CoA + Carboxybiotin-carboxyl-carrier protein => Holocarboxylase (biotin covalent bound to Lys residue of apoC) + Malonyl-CoA  (cytosol)
   Genes: IK5_RS21025 and IK5_RS21020
   MetaNetX MNXR48676

9. phosphotransacetylase, EC 2.3.1.8
   Acetyl-CoA + hydrogenphosphate <=> Acetyl phosphate + Coenzyme A  (cytosol)
   Genes: IK5_RS28195 or WP_000067215.1
   MetaNetX MNXR4502

10. acetate kinase, EC 2.7.2.1
   Acetate + ATP <=> Acetyl phosphate + ADP  (cytosol)
   Genes: IK5_RS21205 or WP_000034574.1
   MetaNetX MNXR390

11. D-Lactate Dehydrogenase, EC 1.1.1.28
   D-lactate + Nicotinamide adenine dinucleotide <=> proton + Nicotinamide adenine dinucleotide - reduced + Pyruvate  (cytosol)
   Rhea 16372; KEGG R00704; MetaNetX MNXR101037

12. 2-aceto-2-hydroxybutanoate synthase, EC 2.2.1.6
   2-Oxobutanoate + proton + Pyruvate => (S)-2-Aceto-2-hydroxybutanoate + Carbon dioxide  (cytosol)
   Genes: WP_000103535.1 or WP_000095882.1 or WP_002179028.1
   MetaNetX MNXR76182

13. pyruvate formate lyase, EC 2.3.1.54
   Coenzyme A + Pyruvate => Acetyl-CoA + Formate  (cytosol)
   Genes: IK5_RS26725 or IK5_RS26730
   MetaNetX MNXR4175

14. pyruvate oxidase, EC 1.2.2.2
   Water + Pyruvate + Ubiquinone-8 => Acetate + Carbon dioxide + Ubiquinol-8  (cytosol)
   Genes: IK5_RS01370
   MetaNetX MNXR55841

15. Pyrophosphate:acetate phosphotransferase
   Acetate + Diphosphate => Acetyl phosphate + hydrogenphosphate  (cytosol)
   Genes: IK5_RS26325 or WP_000252339.1
   MetaNetX MNXR8294

16. pyruvate oxidase, EC 1.2.3.3
   proton + O2 + hydrogenphosphate + Pyruvate => Acetyl phosphate + Carbon dioxide + Hydrogen peroxide  (cytosol)
   Genes: WP_000467233.1
   MetaNetX MNXR4372

17. L-Lactate dehydrogenase, irreversible
   2 Ferricytochrome c + L-lactate => 2 Ferrocytochrome C + 2 proton + Pyruvate  (cytosol)
   Genes: WP_000820646.1 or WP_000715338.1 or WP_000715321.1 or IK5_RS10180 or IK5_RS22460 or IK5_RS23095

18. L-Lactate dehydrogenase (ubiquinone), EC 1.1.2.3
   L-lactate + Ubiquinone-8 => Pyruvate + Ubiquinol-8  (cytosol)
   Genes: IK5_RS10180 or WP_000715321.1 or IK5_RS22460 or IK5_RS23095 or WP_000820646.1 or WP_000715338.1
   MetaNetX MNXR55668

19. L-Lactate dehydrogenase (menaquinone), EC 1.1.2.3
   L-lactate + Menaquinone 8 => Menaquinol 8 + Pyruvate  (cytosol)
   Genes: IK5_RS23095 or IK5_RS22460 or WP_000715321.1 or IK5_RS10180 or WP_000715338.1 or WP_000820646.1
   MetaNetX MNXR69304

20. Malic Enzyme (NADP), EC 1.1.1.40
   L-malate + Nicotinamide adenine dinucleotide phosphate => Carbon dioxide + Nicotinamide adenine dinucleotide phosphate - reduced + Pyruvate  (cytosol)
   Genes: IK5_RS17220 or IK5_RS05410 or IK5_RS21035
   Rhea 18256; KEGG R00216; MetaNetX MNXR101443

21. Methylglyoxal Synthase, EC 4.2.3.3
   Dihydroxyacetone phosphate => methylglyoxal + hydrogenphosphate  (cytosol)
   Genes: WP_000684765.1 or IK5_RS11790
   Rhea 17940; KEGG R01016; MetaNetX MNXR101551

22. Lactoylglutathione Lyase, EC 4.4.1.5
   Reduced glutathione + methylglyoxal => (R)-S-lactoylglutathionate(1-)  (cytosol)
   Genes: IK5_RS24385 or WP_000581467.1 or IK5_RS05615 or IK5_RS15695 or WP_050427996.1
   Rhea 19072; KEGG R02530; MetaNetX MNXR100355

Subsystem: Pyruvate metabolism